1496.5997.PATRIC.KEGGprot.bhi (csbl/cdifficile_diet_interactions): beta-Alanine metabolism
Organism: an organism or community that the file does not name
4 reactions and 4 genes.
The model file names no subsystems; reactions are grouped by the subsystem or pathway that their identifiers have in BiGG, VMH, KEGG or MetaCyc, so a group may be only a fragment of its pathway.
The model names genes by KEGG entries, such as cdf:CD630_22060. These are probably homologs, not this organism's own genes.

1. 3-aminopropanal:NAD+ oxidoreductase (rxn31895_c), EC 1.2.1.-, 1.2.1.19, 1.2.1.3
   3-Aminopropanal + H2O + NAD ⇌ NADH + 2 H+ + beta-Alanine  (cytosol)
   Genes: cdf:CD630_22060

2. 3-Aminopropanoate:2-oxoglutarate aminotransferase (rxn28267_c), EC 2.6.1.19, 2.6.1.55
   2-Oxoglutarate + beta-Alanine ⇌ 3-Oxopropanoate + L-Glutamate  (cytosol)
   Genes: cdf:CD630_21580

3. Pantoate:Beta-Alanine Ligase (Amp-Forming) (rxn35352_c), EC 6.3.2.1
   Pantoate + ATP + beta-Alanine → PPi + AMP + 2 H+ + PAN  (cytosol)
   Genes: cdf:CD630_15120

4. Propanoyl-Coa:(Acceptor) 2,3-Oxidoreductase (rxn32155_c), EC 1.3.99.3
   Acrylyl-CoA + FADH2 → FAD + Propionyl-CoA  (cytosol)
   Genes: psyt:DSAG12_01122